Starch and sucrose metabolism in an organism or community that the file does not name
Subsystem of TBE6-bin-01 (celawson87/reverseEcology), a genome-scale metabolic model of an organism or community that the file does not name. It holds 3 reactions and 4 genes.
The model file names no subsystems; reactions are grouped by the subsystem or pathway that their identifiers have in BiGG, VMH, KEGG or MetaCyc, so a group may be only a fragment of its pathway.

reaction | equation | compartment | EC | gene rule | PMID
rxn00022_c: maltose_glucohydrolase | H2O + Maltose -> 2 D-Glucose | cytosol | 3.2.1.20 | TBE6-bin-01_CDS_1691 or TBE6-bin-01_CDS_2056 | -
rxn00020_c: cellobiose_glucohydrolase | H2O + CELB -> 2 beta-D-Glucose | cytosol | 3.2.1.21 | TBE6-bin-01_CDS_1706 or TBE6-bin-01_CDS_1707 | -
rxn00222_c: cellobiose_glucohydrolase | H2O + CELB -> 2 D-Glucose | cytosol | 3.2.1.21, 3.2.1.74 | TBE6-bin-01_CDS_1706 or TBE6-bin-01_CDS_1707 | -